Fatty Acid Metabolism in Pseudomonas putida KT2440
Subsystem of lb-wt_exponential_phaseContext_Model (extrevaro/e-merlin), a genome-scale metabolic model of Pseudomonas putida KT2440. It holds 125 reactions and 11 genes.
The model file names no subsystems; reactions are grouped by the subsystem or pathway that their identifiers have in BiGG, VMH, KEGG or MetaCyc, so a group may be only a fragment of its pathway.

1. 3 hydroxyacyl CoA dehydratase  3 hydroxy  11Z  octadecenyl CoA
   3 hydroxy 11Z octadecenyl CoA <-> H2O + Trans cis octadeca 2 11 dienoyl CoA  (cytosol)
   Genes: PP_2136 or PP_2217

2. Acyl CoA dehydrogenase  vaccenyl CoA
   FAD + Vaccenyl coenzyme A <-> FADH2 + Trans cis octadeca 2 11 dienoyl CoA  (cytosol)
   Genes: PP_1893

3. 3 hydroxyacyl CoA dehydratase  3 hydroxy  9Z  hexadecenyl CoA
   S 3 hydroxy 9Z hexadecenyl CoA <-> H2O + (E)-hexadec-2-enoyl-CoA  (cytosol)
   Genes: PP_2136 or PP_2217

4. Acyl CoA dehydrogenase  cis hexadec 9 enoyl CoA
   FAD + Hexadecenoyl-CoA (n-C16:1CoA) <-> FADH2 + (E)-hexadec-2-enoyl-CoA  (cytosol)
   Genes: PP_1893

5. 3 hydroxyacyl CoA dehydratase  3 hydroxy  7Z  tetradecenyl CoA
   S 3 hydroxy 7Z tetradecenyl CoA <-> H2O + Trans cis tetradeca 2 7 dienoyl CoA  (cytosol)
   Genes: PP_2136 or PP_2217

6. Acyl CoA dehydrogenase  cis tetradec 7 enoyl CoA
   FAD + Tetradecenoyl-CoA (n-C14:1CoA) <-> FADH2 + Trans cis tetradeca 2 7 dienoyl CoA  (cytosol)
   Genes: PP_1893

7. 3 hydroxyacyl CoA dehydratase  3 hydroxy  5Z  dodedecenyl CoA
   S 3 hydroxy 5Z dodedecenyl CoA <-> Trans cis dodedeca 2 5 dienoyl CoA + H2O  (cytosol)
   Genes: PP_2136 or PP_2217

8. Acyl CoA dehydrogenase  cis dodedec 5 enoyl CoA  C121d5
   Cis dodedec 5 enoyl CoA + FAD <-> Trans cis dodedeca 2 5 dienoyl CoA + FADH2  (cytosol)
   Genes: PP_1893

9. 3 hydroxyacyl CoA dehydratase  3 hydroxy  9Z  octadecenyl CoA
   S 3 hydroxy 9Z octadecenyl CoA <-> H2O + Trans cis octadeca 2 9 dienoyl CoA  (cytosol)
   Genes: PP_2136 or PP_2217

10. Acyl CoA dehydrogenase  acyl CoA dehydrogenase  oleicyl CoA   C181d9
   FAD + Octadecenoyl-CoA (n-C18:1CoA) <-> FADH2 + Trans cis octadeca 2 9 dienoyl CoA  (cytosol)
   Genes: PP_1893

11. 3 hydroxyacyl CoA dehydratase  3 hydroxy  7Z  hexadecenyl CoA
   S 3 hydroxy 7Z hexadecenyl CoA <-> H2O + Trans cis hexadeca 2 7 dienoyl CoA  (cytosol)
   Genes: PP_2136 or PP_2217

12. Acyl CoA dehydrogenase  cis hexadec 7 enoyl CoA
   FAD + Cis hexadec 7 enoyl CoA <-> FADH2 + Trans cis hexadeca 2 7 dienoyl CoA  (cytosol)
   Genes: PP_1893

13. 3 hydroxyacyl CoA dehydratase  3 hydroxy  5Z  tetradecenyl CoA
   3-hydroxy-(5Z)-dodecenoyl-CoA <-> H2O + Trans cis tetradeca 2 5 dienoyl CoA  (cytosol)
   Genes: PP_2136 or PP_2217

14. Acyl CoA dehydrogenase  cis tetradec 5 enoyl CoA
   FAD + Cis tetradec 5 enoyl CoATetradecenoyl CoA n C141d5CoA <-> FADH2 + Trans cis tetradeca 2 5 dienoyl CoA  (cytosol)
   Genes: PP_1893

15. 3 hydroxyacyl CoA dehydratase  3 hydroxy  6Z  octadecenyl CoA
   S 3 hydroxy 6Z octadecenyl CoA <-> H2O + Trans cis octadeca 2 6 dienoyl CoA  (cytosol)
   Genes: PP_2136 or PP_2217

16. Acyl CoA dehydrogenase  petroselenyl CoA
   FAD + Petroselenic coenzyme A <-> FADH2 + Trans cis octadeca 2 6 dienoyl CoA  (cytosol)
   Genes: PP_1893

17. 3 hydroxyacyl CoA dehydratase  3 hydroxy  4Z  hexadecenyl CoA
   S 3 hydroxy 4Z hexadecenyl CoA <-> H2O + Trans cis hexadeca 2 4 dienoyl CoA  (cytosol)
   Genes: PP_2136 or PP_2217

18. Acyl CoA dehydrogenase  cis hexadec 4 enoyl CoA
   FAD + Cis hexadec 4 enoyl CoA <-> FADH2 + Trans cis hexadeca 2 4 dienoyl CoA  (cytosol)
   Genes: PP_1893

19. 3 hydroxyacyl CoA dehydratase  3 hydroxy  9Z 12Z  octadec dienyl CoA
   S 3 hydroxy 9Z 12Z octadecedienyl CoA <-> Trans cis cis octadeca 2 9 12 trienoyl CoA + H2O  (cytosol)
   Genes: PP_2136 or PP_2217

20. Acyl CoA dehydrogenase  linoleic coenzyme A
   FAD + Linoleic coenzyme A <-> FADH2 + Trans cis cis octadeca 2 9 12 trienoyl CoA  (cytosol)
   Genes: PP_1893

21. 3 hydroxyacyl CoA dehydratase  3 hydroxy  7Z 10Z  hexadec dienyl CoA
   3-hydroxy-(7Z,10Z)-hexadecadienoyl-CoA <-> H2O + Trans cis cis hexadeca 2 7 10 trienoyl CoA  (cytosol)
   Genes: PP_2136 or PP_2217

22. Acyl CoA dehydrogenase  cis cis hexadec 7 10 dienoyl CoA
   FAD + Cis cis hexadec 7 10 dienoyl CoA <-> FADH2 + Trans cis cis hexadeca 2 7 10 trienoyl CoA  (cytosol)
   Genes: PP_1893

23. 3 hydroxyacyl CoA dehydratase  3 hydroxy  5Z 8Z  tetradec dienyl CoA
   S 3 hydroxy 5Z 8Z tetradecedienyl CoA <-> H2O + Trans cis cis tetradec 2 5 8 trienoyl CoA  (cytosol)
   Genes: PP_2136 or PP_2217

24. Acyl CoA dehydrogenase  cis cis tetradec 5 8 dienoyl CoA
   FAD + Cis cis tetradec 5 8 dienoyl CoA <-> FADH2 + Trans cis cis tetradec 2 5 8 trienoyl CoA  (cytosol)
   Genes: PP_1893

25. 3 hydroxyacyl CoA dehydratase  3 hydroxy  6Z  dodedecenyl CoA
   S 3 hydroxy 6Z dodedecenyl CoA <-> Trans cis dodedec 2 6 dienoyl CoA + H2O  (cytosol)
   Genes: PP_2136 or PP_2217

26. 3 hydroxyacyl CoA dehydratase  3 hydroxy  4Z  decenyl CoA
   3 Hydroxy 4Z decenoyl CoA <-> 2 trans 4 cis decadienoyl CoA + H2O  (cytosol)
   Genes: PP_2136 or PP_2217

27. Acyl CoA dehydrogenase  4 cis decenoyl CoA
   4 cis decenoyl CoA + FAD <-> 2 trans 4 cis decadienoyl CoA + FADH2  (cytosol)
   Genes: PP_1893

28. Butyrate Coenzyme A Ligase
   ATP C10H12N5O13P3 + CoA + Decanoate (n-C10:0) -> AMP C10H12N5O7P + Decanoyl-CoA (n-C10:0CoA) + Diphosphate  (cytosol)
   Genes: PP_4549 or PP_4550

29. Long-Chain-Fatty-Acid Coenzyme A Ligase
   ATP C10H12N5O13P3 + CoA + Dodecanoate (n-C12:0) -> AMP C10H12N5O7P + Dodecanoyl-CoA (n-C12:0CoA) + Diphosphate  (cytosol)
   Genes: PP_4549 or PP_4550

30. Fatty acid  CoA ligase  tetradecenoate, EC 6.2.1.3
   ATP C10H12N5O13P3 + CoA + Tetradecenoate (n-C14:1) -> AMP C10H12N5O7P + Diphosphate + Tetradecenoyl-CoA (n-C14:1CoA)  (cytosol)
   Genes: PP_4549 or PP_4550

31. Fatty acid CoA ligase  octadecenoate transport via vectoral Co A coupling
   ATP C10H12N5O13P3 [cytosol] + CoA [cytosol] + H+ [periplasm] + Vaccenic acid [periplasm] -> AMP C10H12N5O7P [cytosol] + H+ [cytosol] + Diphosphate [cytosol] + Vaccenyl coenzyme A [cytosol]
   Genes: PP_2213 or PP_4549 or PP_4550

32. Fatty acid CoA ligase  petroselenic acid transport via vectoral Co A coupling
   ATP C10H12N5O13P3 [cytosol] + CoA [cytosol] + H+ [periplasm] + Petroselaidic acid [periplasm] -> AMP C10H12N5O7P [cytosol] + H+ [cytosol] + Diphosphate [cytosol] + Petroselenic coenzyme A [cytosol]
   Genes: PP_2213 or PP_4549 or PP_4550

33. Fatty acid CoA ligase  linoleic acid transport via vectoral Co A coupling
   ATP C10H12N5O13P3 [cytosol] + CoA [cytosol] + H+ [periplasm] + Linoleic acid (all cis C18:2) n-6 [periplasm] -> AMP C10H12N5O7P [cytosol] + H+ [cytosol] + Linoleic coenzyme A [cytosol] + Diphosphate [cytosol]
   Genes: PP_2213 or PP_4549 or PP_4550

34. Fatty acid  CoA ligase  pentanoate
   ATP C10H12N5O13P3 + CoA + Pentanoate -> AMP C10H12N5O7P + Diphosphate + Pentanoyl-CoA  (cytosol)
   Genes: PP_4549 or PP_4550

35. Fatty acid  CoA ligase  hexanoate
   ATP C10H12N5O13P3 + CoA + Hexanoate (n-C6:0) -> AMP C10H12N5O7P + Hexanoyl-CoA (n-C6:0CoA) + Diphosphate  (cytosol)
   Genes: PP_4549 or PP_4550

36. Acyl-CoA synthetase (7:0)
   ATP C10H12N5O13P3 + CoA + Heptanoate -> AMP C10H12N5O7P + Heptanoyl-COA + Diphosphate  (cytosol)
   Genes: PP_4549 or PP_4550

37. Acyl CoA dehydrogenase  heptanoyl CoA
   FAD + Heptanoyl-COA <-> FADH2 + Hep 2 enoyl CoA  (cytosol)
   Genes: PP_1893

38. 3 hydroxyacyl CoA dehydratase  3 hydroxyheptanoyl CoA
   H2O + Hep 2 enoyl CoA <-> 3 Hydroxyheptanoyl CoA  (cytosol)
   Genes: PP_2136 or PP_2217

39. 3 hydroxyacyl CoA dehydrogenase   3 oxoheptaryl CoA
   3 Hydroxyheptanoyl CoA + NAD+ -> 3 oxoheptanoyl CoA + H+ + NADH  (cytosol)
   Genes: PP_2136 or PP_2214

40. Acetyl CoA C acyltransferase  3 oxoheptaryl CoA
   3 oxoheptanoyl CoA + CoA -> Acetyl-CoA + Pentanoyl-CoA  (cytosol)
   Genes: PP_2137 or PP_2215

41. Fatty acid  CoA ligase  heptanoate transport via vectoral Co A coupling
   ATP C10H12N5O13P3 [cytosol] + CoA [cytosol] + H+ [periplasm] + Heptanoate [periplasm] -> AMP C10H12N5O7P [cytosol] + H+ [cytosol] + Heptanoyl-COA [cytosol] + Diphosphate [cytosol]
   Genes: PP_2213 or PP_4549 or PP_4550

42. Fatty acid  CoA ligase  nonanoic acid
   ATP C10H12N5O13P3 + CoA + Nonanoate C9H17O2 -> AMP C10H12N5O7P + Nonanoyl CoA + Diphosphate  (cytosol)
   Genes: PP_4549 or PP_4550

43. Acyl CoA dehydrogenase  nonanoyl CoA
   FAD + Nonanoyl CoA <-> FADH2 + Nona 2 enoyl CoA  (cytosol)
   Genes: PP_1893

44. 3 hydroxyacyl CoA dehydratase  3 hydroxynonanoyl CoA
   H2O + Nona 2 enoyl CoA <-> 3 Hydroxynonanoyl CoA  (cytosol)
   Genes: PP_2136 or PP_2217

45. 3 hydroxyacyl CoA dehydrogenase  3 oxononaryl CoA
   3 Hydroxynonanoyl CoA + NAD+ -> 3 Oxononanoyl CoA + H+ + NADH  (cytosol)
   Genes: PP_2136 or PP_2214

46. Acetyl CoA C acyltransferase  3 oxononaryl CoA
   3 Oxononanoyl CoA + CoA -> Acetyl-CoA + Heptanoyl-COA  (cytosol)
   Genes: PP_2137 or PP_2215

47. Fatty acid  CoA ligase  nonanoic acid transport via vectoral Co A coupling
   ATP C10H12N5O13P3 [cytosol] + CoA [cytosol] + H+ [periplasm] + Nonanoate C9H17O2 [periplasm] -> AMP C10H12N5O7P [cytosol] + H+ [cytosol] + Nonanoyl CoA [cytosol] + Diphosphate [cytosol]
   Genes: PP_2213 or PP_4549 or PP_4550

48. Fatty acid  CoA ligase  Phenyl decanoate transport via vectoral Co A coupling
   ATP C10H12N5O13P3 [cytosol] + CoA [cytosol] + H+ [periplasm] + 10 Phenyldecanoic acid [periplasm] -> AMP C10H12N5O7P [cytosol] + H+ [cytosol] + Phenyl Decanoyl CoA Phe C100CoA [cytosol] + Diphosphate [cytosol]
   Genes: PP_2213 or PP_4549 or PP_4550

49. Acyl CoA dehydrogenase  Phenyldecanoyl CoA
   FAD + Phenyl Decanoyl CoA Phe C100CoA <-> FADH2 + Phenyl deca 2 enoyl CoA  (cytosol)
   Genes: PP_0368 or PP_1893

50. 3 hydroxyacyl CoA dehydratase  3 hydroxyphenyldecanoyl CoA
   H2O + Phenyl deca 2 enoyl CoA <-> 3 Hydroxyphenyldecanoyl CoA  (cytosol)
   Genes: PP_2136 or PP_2217

51. 3 hydroxyacyl CoA dehydrogenase  3 oxophenydecanoyl CoA
   3 Hydroxyphenyldecanoyl CoA + NAD+ -> 3 Oxophenyldecanoyl CoA + H+ + NADH  (cytosol)
   Genes: PP_2136

52. Fatty acid  CoA ligase  Phenyl pentanoate transport via vectoral Co A coupling
   ATP C10H12N5O13P3 [cytosol] + CoA [cytosol] + H+ [periplasm] + 5 phenylvaleric acid [periplasm] -> AMP C10H12N5O7P [cytosol] + H+ [cytosol] + Diphosphate [cytosol] + Phenyl Pentanoyl CoA Phe C50CoA [cytosol]
   Genes: PP_2213 or PP_4549 or PP_4550

53. Acyl CoA dehydrogenase  Phenylpentanoyl CoA
   FAD + Phenyl Pentanoyl CoA Phe C50CoA <-> FADH2 + Phenyl pent 2 enoyl CoA  (cytosol)
   Genes: PP_0368 or PP_1893

54. 3 hydroxyacyl CoA dehydratase  3 hydroxyphenylpentanoyl CoA
   H2O + Phenyl pent 2 enoyl CoA <-> 3 Hydroxyphenylpentanoyl CoA  (cytosol)
   Genes: PP_2136 or PP_2217

55. 3 hydroxyacyl CoA dehydrogenase  3 oxophenypentanoyl CoA
   3 Hydroxyphenylpentanoyl CoA + NAD+ -> 3 Oxophenylpentanoyl CoA + H+ + NADH  (cytosol)
   Genes: PP_2136

56. Fatty acid  CoA ligase  Phenyl hexanoate transport via vectoral Co A coupling
   ATP C10H12N5O13P3 [cytosol] + CoA [cytosol] + H+ [periplasm] + 6 Phenylhexanoic acid [periplasm] -> AMP C10H12N5O7P [cytosol] + H+ [cytosol] + Phenyl Hexanoyl CoA Phe C160CoA [cytosol] + Diphosphate [cytosol]
   Genes: PP_2213 or PP_4549 or PP_4550

57. Acyl CoA dehydrogenase  Phenylhexanoyl CoA
   FAD + Phenyl Hexanoyl CoA Phe C160CoA <-> FADH2 + Phenyl hexa 2 enoyl CoA  (cytosol)
   Genes: PP_0368 or PP_1893

58. 3 hydroxyacyl CoA dehydratase  3 hydroxyphenylhexanoyl CoA
   H2O + Phenyl hexa 2 enoyl CoA <-> 3 Hydroxyphenylhexanoyl CoA  (cytosol)
   Genes: PP_2136 or PP_2217

59. 3 hydroxyacyl CoA dehydrogenase  3 oxophenyhexanoyl CoA
   3 Hydroxyphenylhexanoyl CoA + NAD+ -> 3 Oxophenylhexanoyl CoA + H+ + NADH  (cytosol)
   Genes: PP_2136

60. Fatty acid  CoA ligase  Phenyl heptanoate transport via vectoral Co A coupling
   ATP C10H12N5O13P3 [cytosol] + CoA [cytosol] + H+ [periplasm] + 7 Phenylheptanoic acid [periplasm] -> AMP C10H12N5O7P [cytosol] + H+ [cytosol] + Phenyl Heptanoyl CoA Phe C70CoA [cytosol] + Diphosphate [cytosol]
   Genes: PP_2213 or PP_4549 or PP_4550

61. Acyl CoA dehydrogenase  Phenylheptanoyl CoA
   FAD + Phenyl Heptanoyl CoA Phe C70CoA <-> FADH2 + Phenyl hepta 2 enoyl CoA  (cytosol)
   Genes: PP_0368 or PP_1893

62. 3 hydroxyacyl CoA dehydratase  3 hydroxyphenylheptanoyl CoA
   H2O + Phenyl hepta 2 enoyl CoA <-> 3 Hydroxyphenylheptanoyl CoA  (cytosol)
   Genes: PP_2136 or PP_2217

63. 3 hydroxyacyl CoA dehydrogenase  3 oxophenyheptanoyl CoA
   3 Hydroxyphenylheptanoyl CoA + NAD+ -> 3 Oxophenylheptanoyl CoA + H+ + NADH  (cytosol)
   Genes: PP_2136

64. Fatty acid  CoA ligase  Phenyl octanoate transport via vectoral Co A coupling
   ATP C10H12N5O13P3 [cytosol] + CoA [cytosol] + H+ [periplasm] + 8 Phenyloctanoic acid [periplasm] -> AMP C10H12N5O7P [cytosol] + H+ [cytosol] + Phenyl Octanoyl CoA Phe C80CoA [cytosol] + Diphosphate [cytosol]
   Genes: PP_2213 or PP_4549 or PP_4550

65. Acyl CoA dehydrogenase  Phenyloctanoyl CoA
   FAD + Phenyl Octanoyl CoA Phe C80CoA <-> FADH2 + Phenyl octa 2 enoyl CoA  (cytosol)
   Genes: PP_0368 or PP_1893

66. 3 hydroxyacyl CoA dehydratase  3 hydroxyphenyloctanoyl CoA
   H2O + Phenyl octa 2 enoyl CoA <-> 3 Hydroxyphenyloctanoyl CoA  (cytosol)
   Genes: PP_2136 or PP_2217

67. 3 hydroxyacyl CoA dehydrogenase  3 oxophenyoctanoyl CoA
   3 Hydroxyphenyloctanoyl CoA + NAD+ -> 3 Oxophenyloctanoyl CoA + H+ + NADH  (cytosol)
   Genes: PP_2136

68. Fatty acid  CoA ligase  Phenyl nonanoate transport via vectoral Co A coupling
   ATP C10H12N5O13P3 [cytosol] + CoA [cytosol] + H+ [periplasm] + 9 Phenylnonanoic acid [periplasm] -> AMP C10H12N5O7P [cytosol] + H+ [cytosol] + Phenyl nonanoyl CoA Phe C90CoA [cytosol] + Diphosphate [cytosol]
   Genes: PP_2213 or PP_4549 or PP_4550

69. Acyl CoA dehydrogenase  Phenylnonanoyl CoA
   FAD + Phenyl nonanoyl CoA Phe C90CoA <-> FADH2 + Phenyl nona 2 enoyl CoA  (cytosol)
   Genes: PP_0368 or PP_1893

70. 3 hydroxyacyl CoA dehydratase  3 hydroxyphenylnonanoyl CoA
   H2O + Phenyl nona 2 enoyl CoA <-> 3 Hydroxyphenylnonanoyl CoA  (cytosol)
   Genes: PP_2136 or PP_2217

71. 3 hydroxyacyl CoA dehydrogenase  3 oxophenynonanoyl CoA
   3 Hydroxyphenylnonanoyl CoA + NAD+ -> 3 Oxophenylnonanoyl CoA + H+ + NADH  (cytosol)
   Genes: PP_2136

72. Fatty acid  CoA ligase  6 acetylthiohexanoate transport via vectoral Co A coupling
   6 acetylthiohexanoic acid [periplasm] + ATP C10H12N5O13P3 [cytosol] + CoA [cytosol] + H+ [periplasm] -> 6 Acetylthiohexanoyl CoA [cytosol] + AMP C10H12N5O7P [cytosol] + H+ [cytosol] + Diphosphate [cytosol]
   Genes: PP_2213 or PP_4549 or PP_4550

73. Acyl CoA dehydrogenase  6 acetylthiohexanoyl CoA
   6 Acetylthiohexanoyl CoA + FAD <-> 6 acetylthiohex 2 enoyl CoA + FADH2  (cytosol)
   Genes: PP_1893

74. 3 hydroxyacyl CoA dehydratase  3 hydroxy 6 acetylthiohexanoyl CoA
   6 acetylthiohex 2 enoyl CoA + H2O <-> 3 Hydroxy 6 acetylthiohexanoyl CoA  (cytosol)
   Genes: PP_2136 or PP_2217

75. 3 hydroxyacyl CoA dehydrogenase  3 oxo 6acetylthiohexanoyl CoA
   3 Hydroxy 6 acetylthiohexanoyl CoA + NAD+ -> 3 Oxo 6 acetylthiohexanoyl CoA + H+ + NADH  (cytosol)
   Genes: PP_2136 or PP_2214

76. Acetyl CoA C acyltransferase  3 oxo 6 acetylthiohexanoyl CoA
   3 Oxo 6 acetylthiohexanoyl CoA + CoA -> 4 Acetylthiobutanoyl CoA + Acetyl-CoA  (cytosol)
   Genes: PP_2137 or PP_2215

77. Acyl CoA dehydrogenase  4 acetylthiobutanoyl CoA
   4 Acetylthiobutanoyl CoA + FAD <-> 4 acetylthiobut 2 enoyl CoA + FADH2  (cytosol)
   Genes: PP_1893

78. 3 hydroxyacyl CoA dehydratase  3 hydroxy 4 acetylthiobutanoyl CoA
   4 acetylthiobut 2 enoyl CoA + H2O <-> 3 Hydroxy 4 acetylthiobutanyl CoA  (cytosol)
   Genes: PP_2136 or PP_2217

79. 3 hydroxyacyl CoA dehydrogenase  3 oxo  11Z  octadecenyl CoA
   3 hydroxy 11Z octadecenyl CoA + NAD+ -> 3 oxo 11Z octadecenyl CoA + H+ + NADH  (cytosol)
   Genes: PP_2136 or PP_2214

80. Acetyl CoA C acyltransferase  cis hexadec 9 enoyl CoA
   3 oxo 11Z octadecenyl CoA + CoA -> Acetyl-CoA + Hexadecenoyl-CoA (n-C16:1CoA)  (cytosol)
   Genes: PP_2137 or PP_2215

81. 3 hydroxyacyl CoA dehydrogenase  3 oxo  9Z  hexadecenyl CoA
   S 3 hydroxy 9Z hexadecenyl CoA + NAD+ -> 3 oxo 9Z hexadecenyl CoA + H+ + NADH  (cytosol)
   Genes: PP_2136 or PP_2214

82. Acetyl CoA C acyltransferase  cis tetradec 7 enoyl CoA
   3 oxo 9Z hexadecenyl CoA + CoA -> Acetyl-CoA + Tetradecenoyl-CoA (n-C14:1CoA)  (cytosol)
   Genes: PP_2137 or PP_2215

83. 3 hydroxyacyl CoA dehydrogenase  3 oxo  7Z  tetradecenyl CoA
   S 3 hydroxy 7Z tetradecenyl CoA + NAD+ -> 3 oxo 7Z tetradecenyl CoA + H+ + NADH  (cytosol)
   Genes: PP_2136 or PP_2214

84. Acetyl CoA C acyltransferase  cis dodedec 5 enoyl CoA  C121d5
   3 oxo 7Z tetradecenyl CoA + CoA -> Acetyl-CoA + Cis dodedec 5 enoyl CoA  (cytosol)
   Genes: PP_2137 or PP_2215

85. 3 hydroxyacyl CoA dehydrogenase  3 oxo  5Z  dodedecenyl CoA
   S 3 hydroxy 5Z dodedecenyl CoA + NAD+ -> 3 oxo 5Z dodedecenyl CoA + H+ + NADH  (cytosol)
   Genes: PP_2136 or PP_2214

86. Acetyl CoA C acyltransferase  cis dec 3 enoyl CoA  C101d3
   3 oxo 5Z dodedecenyl CoA + CoA -> Acetyl-CoA + 1-decanoyl-CoA  (cytosol)
   Genes: PP_2137 or PP_2215

87. Decenyl coa cis trans isomerization  cis dec 3 enoyl CoA
   1-decanoyl-CoA -> Trans-Dec-2-enoyl-CoA  (cytosol)
   Genes: PP_2136

88. 3 hydroxyacyl CoA dehydrogenase  3 oxo  9Z  octadecenyl CoA
   S 3 hydroxy 9Z octadecenyl CoA + NAD+ -> 3 oxo 9Z octadecenyl CoA + H+ + NADH  (cytosol)
   Genes: PP_2136 or PP_2214

89. Acetyl CoA C acyltransferase  cis hexadec 7 enoyl CoA
   3 oxo 9Z octadecenyl CoA + CoA -> Acetyl-CoA + Cis hexadec 7 enoyl CoA  (cytosol)
   Genes: PP_2137 or PP_2215

90. 3 hydroxyacyl CoA dehydrogenase  3 oxo  7Z  hexadecenyl CoA
   S 3 hydroxy 7Z hexadecenyl CoA + NAD+ -> 3 oxo 7Z hexadecenyl CoA + H+ + NADH  (cytosol)
   Genes: PP_2136 or PP_2214

91. Acetyl CoA C acyltransferase  cis tetradec 5 enoyl CoA
   3 oxo 7Z hexadecenyl CoA + CoA -> Acetyl-CoA + Cis tetradec 5 enoyl CoATetradecenoyl CoA n C141d5CoA  (cytosol)
   Genes: PP_2137 or PP_2215

92. 3 hydroxyacyl CoA dehydrogenase  3 oxo  5Z  tetradecenyl CoA
   3-hydroxy-(5Z)-dodecenoyl-CoA + NAD+ -> 3 oxo 5Z tetradecenyl CoA + H+ + NADH  (cytosol)
   Genes: PP_2136 or PP_2214

93. Acetyl CoA C acyltransferase  cis dodedec 3 enoyl CoA  C121d3
   3 oxo 5Z tetradecenyl CoA + CoA -> Acetyl-CoA + Cis dodedec 3 enoyl CoAdodedecenoyl CoA n C121d3CoA  (cytosol)
   Genes: PP_2137 or PP_2215

94. Dodecenyl coa cis trans isomerization  cis dodec 3 enoyl CoA
   Cis dodedec 3 enoyl CoAdodedecenoyl CoA n C121d3CoA -> Trans-Dodec-2-enoyl-CoA  (cytosol)
   Genes: PP_2136

95. 3 hydroxyacyl CoA dehydrogenase  3 oxo  6Z  octadecenyl CoA
   S 3 hydroxy 6Z octadecenyl CoA + NAD+ -> 3 oxo 6Z octadecenyl CoA + H+ + NADH  (cytosol)
   Genes: PP_2136 or PP_2214

96. Acetyl CoA C acyltransferase  cis hexadec 4 enoyl CoA
   3 oxo 6Z octadecenyl CoA + CoA -> Acetyl-CoA + Cis hexadec 4 enoyl CoA  (cytosol)
   Genes: PP_2137 or PP_2215

97. 3 hydroxyacyl CoA dehydrogenase  3 oxo  4Z  hexadecenyl CoA
   S 3 hydroxy 4Z hexadecenyl CoA + NAD+ -> 3 oxo 4Z hexadecenyl CoA + H+ + NADH  (cytosol)
   Genes: PP_2136 or PP_2214

98. Acetyl CoA C acyltransferase  cis tetradec 2 enoyl CoA
   3 oxo 4Z hexadecenyl CoA + CoA -> Acetyl-CoA + Cis tetradec 2 enoyl CoATetradecenoyl CoA n C141 2Z CoA  (cytosol)
   Genes: PP_2137 or PP_2215

99. 3 hydroxyacyl CoA dehydrogenase  3 oxo  9Z 12Z  octadec dienyl CoA
   S 3 hydroxy 9Z 12Z octadecedienyl CoA + NAD+ -> 3 oxo 9Z 12Z octadec dienyl CoA + H+ + NADH  (cytosol)
   Genes: PP_2136 or PP_2214

100. Acetyl CoA C acyltransferase  cis cis hexadec 7 10 dienoyl CoA
   3 oxo 9Z 12Z octadec dienyl CoA + CoA -> Acetyl-CoA + Cis cis hexadec 7 10 dienoyl CoA  (cytosol)
   Genes: PP_2137 or PP_2215

101. 3 hydroxyacyl CoA dehydrogenase  3 oxo  7Z 10Z  hexadec dienyl CoA
   3-hydroxy-(7Z,10Z)-hexadecadienoyl-CoA + NAD+ -> 3-oxo-(7Z,10Z)-hexadecadienoyl-CoA + H+ + NADH  (cytosol)
   Genes: PP_2136 or PP_2214

102. Acetyl CoA C acyltransferase  cis cis tetradec 5 8 dienoyl CoA
   3-oxo-(7Z,10Z)-hexadecadienoyl-CoA + CoA -> Acetyl-CoA + Cis cis tetradec 5 8 dienoyl CoA  (cytosol)
   Genes: PP_2137 or PP_2215

103. 3 hydroxyacyl CoA dehydrogenase  3 oxo  5Z 8Z  tetradec dienyl CoA
   S 3 hydroxy 5Z 8Z tetradecedienyl CoA + NAD+ -> 3 oxo 5Z 8Z tetradec dienyl CoA + H+ + NADH  (cytosol)
   Genes: PP_2136 or PP_2214

104. Acetyl CoA C acyltransferase  cis cis dodedec 3 6 dienoyl CoA
   3 oxo 5Z 8Z tetradec dienyl CoA + CoA -> Acetyl-CoA + Cis cis dodedec 3 6 dienoyl CoA  (cytosol)
   Genes: PP_2137 or PP_2215

105. Cis trans isomerization  cis trans isomerization  3Z 6Z dodec dienoyl CoA
   Cis cis dodedec 3 6 dienoyl CoA -> Trans cis dodedec 2 6 dienoyl CoA  (cytosol)
   Genes: PP_2136

106. 3 hydroxyacyl CoA dehydrogenase  3 oxo  6Z  dodedecenyl CoA
   S 3 hydroxy 6Z dodedecenyl CoA + NAD+ -> 3 oxo 6Z dodedecenyl CoA + H+ + NADH  (cytosol)
   Genes: PP_2136 or PP_2214

107. Acetyl CoA C acyltransferase  4 cis decenoyl CoA
   3 oxo 6Z dodedecenyl CoA + CoA -> Acetyl-CoA + 4 cis decenoyl CoA  (cytosol)
   Genes: PP_2137 or PP_2215

108. 3 hydroxyacyl CoA dehydrogenase  3 oxo  4Z  decenyl CoA
   3 Hydroxy 4Z decenoyl CoA + NAD+ -> 3 oxo 4Z decenoyl CoA + H+ + NADH  (cytosol)
   Genes: PP_2136 or PP_2214

109. Triacylglycerol lipase  extracellular hexadecanoate
   H2O + Triacylglycerol hexadecanoate -> 1,2-Diacyl-sn-glycerol (dihexadecanoyl, n-C16:0) + H+ + Hexadecanoate (n-C16:0)  (extracellular space)
   Genes: PP_4854

110. Diacyl sn glycerol lipase  extracellular hexadecanoate
   1,2-Diacyl-sn-glycerol (dihexadecanoyl, n-C16:0) + H2O -> 1 Acyl sn glycerol hexadecanoate + H+ + Hexadecanoate (n-C16:0)  (extracellular space)
   Genes: PP_4854

111. Acylglycerol lipase  extracellular hexadecanoate
   1 Acyl sn glycerol hexadecanoate + H2O -> H+ + Glycerol + Hexadecanoate (n-C16:0)  (extracellular space)
   Genes: PP_4854

112. Triacylglycerol lipase  extracellular octadecanoate
   H2O + Triacylglycerol octadecanoate -> 1,2-Diacyl-sn-glycerol (dioctadecanoyl, n-C18:0) + H+ + Octadecanoate (n-C18:0)  (extracellular space)
   Genes: PP_4854

113. Diacyl sn glycerol lipase  extracellular octadecanoate
   1,2-Diacyl-sn-glycerol (dioctadecanoyl, n-C18:0) + H2O -> 1 Acyl sn glycerol octadecanoate + H+ + Octadecanoate (n-C18:0)  (extracellular space)
   Genes: PP_4854

114. Acylglycerol lipase  extracellular octadecanoate
   1 Acyl sn glycerol octadecanoate + H2O -> H+ + Glycerol + Octadecanoate (n-C18:0)  (extracellular space)
   Genes: PP_4854

115. Triacylglycerol lipase  extracellular nC181d9
   H2O + Triacylglycerol nC181d9 -> 1 2 Diacyl sn glycerol nC181d9 + H+ + Octadecenoate (n-C18:1)  (extracellular space)
   Genes: PP_4854

116. Diacyl sn glycerol lipase  extracellular nC181d9
   1 2 Diacyl sn glycerol nC181d9 + H2O -> 1 Acyl sn glycerol nC181d9 + H+ + Octadecenoate (n-C18:1)  (extracellular space)
   Genes: PP_4854

117. Acylglycerol lipase  extracellular nC181d9
   1 Acyl sn glycerol nC181d9 + H2O -> H+ + Glycerol + Octadecenoate (n-C18:1)  (extracellular space)
   Genes: PP_4854

118. Triacylglycerol lipase  extracellular nC181d9d12
   H2O + Triacylglycerol nC182d9d12 -> 1 2 Diacyl sn glycerol nC182d9d12 + H+ + Linoleic acid (all cis C18:2) n-6  (extracellular space)
   Genes: PP_4854

119. Diacyl sn glycerol lipase  extracellular nC181d9d12
   1 2 Diacyl sn glycerol nC182d9d12 + H2O -> 1 Acyl sn glycerol nC182d9d12 + H+ + Linoleic acid (all cis C18:2) n-6  (extracellular space)
   Genes: PP_4854

120. Acylglycerol lipase  extracellular nC181d9d12
   1 Acyl sn glycerol nC182d9d12 + H2O -> H+ + Glycerol + Linoleic acid (all cis C18:2) n-6  (extracellular space)
   Genes: PP_4854

121. 3R 3 Hydroxypentanoyl CoA reductase
   3-Hydroxypentoyl-CoA + NADP+ -> H+ + NADPH + 3 Oxopentanoyl CoA  (cytosol)
   Genes: PP_2136

122. Acyl CoA dehydrogenase  Phenylbutyryl CoA
   FAD + 4 Phenyl butyryl CoA Phe C4CoA <-> FADH2 + 4 Phenyl but 2 enoyl CoA  (cytosol)
   Genes: PP_0368 or PP_1893

123. 3 hydroxyacyl CoA dehydratase  3 hydroxyphenylbutyryl CoA
   H2O + 4 Phenyl but 2 enoyl CoA <-> 3 Hydroxyphenylbutanoyl CoA  (cytosol)
   Genes: PP_2136 or PP_2217

124. 3 hydroxyacyl CoA dehydrogenase  3 oxophenybutyryl CoA
   3 Hydroxyphenylbutanoyl CoA + NAD+ -> 3 Oxophenylbutanoyl CoA + H+ + NADH  (cytosol)
   Genes: PP_2136

125. Acyl CoA dehydrogenase  Phenylpropionyl CoA
   FAD + 3 Phenyl propionyl CoA Phe C30 CoA <-> Cinnamoyl CoA + FADH2  (cytosol)
   Genes: PP_0368 or PP_1893